Limonene and pinene degradation in Homo sapiens
Subsystem of Recon3D (draeger-lab/ModelPolisher), a genome-scale metabolic model of Homo sapiens. It holds 3 reactions and 2 genes.

1. Cytochrome P450 2C9, EC 1.14.14.1
   Oxygen + H+ + NADPH + Limonene => H2O + NADP+ + (-)-Trans-Carveol  (cytosol)
   Genes: CYP2C9 or CYP2C19
   Evidence: PMID 11950794, 11996015
   Note: assumed to take place on outer membrane NJ

2. Cytochrome P450 2C9, EC 1.14.14.1
   Oxygen + H+ + NADPH + Limonene => H2O + NADP+ + Perillyl Alcohol  (cytosol)
   Genes: CYP2C9 or CYP2C19
   Evidence: PMID 11950794, 11996015
   Note: assumed to take place on outer membrane NJ

3. Cytochrome P450 2C9, EC 1.14.14.1
   Oxygen + H+ + NADPH + (+)-Alpha-Pinene => H2O + NADP+ + Alpha-Pinene Oxide  (cytosol)
   Genes: CYP2C9 or CYP2C19
   Evidence: PMID 11950794, 11996015
   Note: assumed to take place on outer membrane NJ